EMBL GEMs Eubacterium eligens ATCC 27750: Exchange and demand reactions
Organism: Eubacterium eligens ATCC 27750
141 reactions.

Boundary reactions, extracellular space, both ways: D-Glucose; H2O; H+; 2 Hydroxymethyl phenol; L-Leucine; L-alanine-D-glutamate-meso-2,6-diaminoheptanedioate; 4-Aminobenzoate; L-Alanine; Chloride; L-alanine-D-glutamate-meso-2,6-diaminoheptanedioate-D-alanine; 5-Methylthio-D-ribose; L-Arabinose; L Arabinitol; Acetaldehyde; N-Acetyl-D-glucosamine; Acetate; Choline; Phosphate; Riboflavin; Adenosine; Ammonium; Adenine; L-Malate; D-Alanyl-D-alanine; L-Asparagine; D-Alanine; Glycine; L-Serine; L-Threonine; L-Arginine; Cys-Gly; Maltose; Maltotriose; Starch n=1200 repeat units (300 repeat units amylose, 900 repeat units amylopectin, corresponds to potatoe starch); Amylose (n=300 repeat units, alpha-1,4-glc); N-Acetyl-D-glucosamine(anhydrous)N-Acetylmuramic acid; D Arabinose; Fe3+; Arbutin; L-Lysine; Potassium; L-Proline; Cellobiose; Methanol; Butyrate (n-C4:0); Benzoate; Calcium; 1,5-Diaminopentane; Catechol; Citrate; Magnesium; Mn2+; Co2+; Zinc; Succinate; Formate; CO2; Coenzyme A; Cu2+; O2; L-Cystathionine; L-Glutamate; Diacetyl; Decanoate (n-C10:0); D-Serine; D-Galacturonate; Ethanolamine; Ethanol; H2; Fe2+; Folate; D-Fructose; Galactitol; D-Glucosamine; D-Gluconate; D-Glucuronate; Glycine betaine; Glycolate; Glycogen (n=1500 repeat units) (glc alpha 1,4/6 glc); Glycerol; Guanine; Hydrogen sulfide; Protoheme; 4-Hydroxyphenylacetate; Hydroquinone; Hypoxanthine; Taurine; Indole 3 acetaldehyde; L-Isoleucine; Lactose; L-Lactate; Maltoheptaose; Two linked disacharide pentapeptide murein units (uncrosslinked, middle of chain); Two disacharide linked murein units, pentapeptide crosslinked tetrapeptide (A2pm->D-ala) (middle of chain); Two disacharide linked murein units, pentapeptide corsslinked tripeptide (A2pm->A2pm) (middle of chain); Three linked disacharide pentapeptide murein units (uncrosslinked, middle of chain); Three disacharide linked murein units (pentapeptide crosslinked tetrapeptide (A2pm->D-ala) tetrapeptide corsslinked tetrapeptide (A2pm->D-ala)) (middle of chain); Two disacharide linked murein units, tetrapeptide corsslinked tetrapeptide (A2pm->D-ala) (middle of chain); Three disacharide linked murein units (tetrapeptide crosslinked tetrapeptide (A2pm->D-ala) & tetrapeptide corsslinked tetrapeptide (A2pm->D-ala)) (middle of chain); Two linked disacharide pentapeptide and tetrapeptide murein units (uncrosslinked, middle of chain); Two linked disacharide tetrapeptide murein units (uncrosslinked, middle of chain); Two linked disacharide tetrapeptide and tripeptide murein units (uncrosslinked, middle of chain); Two linked disacharide pentapeptide and tripeptide murein units (uncrosslinked, middle of chain); Melibiose; Molybdate; Undecaprenyl-diphospho-N-acetylmuramoyl-(N-acetylglucosamine)-L-ala-D-glu-meso-2,6-diaminopimeloyl-D-ala-D-ala; Undecaprenyl diphosphate; Nitrous oxide; Nitrogen; Nitrite; Nitrate; Undecaprenyl diphosphate galactose-rhamnose-mannose-abequose-acetyl; Octanoate (n-C8:0); (R)-Pantothenate; Propionate (n-C3:0); Pullulan (n=1200 repeat units, alpha-1,4 and alph-1,6 bounds); Pyruvate; Sulfate; Urate; L-Valine; Raffinose; Spermidine; Urea; L-Rhamnose; Salicin; D-Sorbitol; Sulfite; Sulfur; Sucrose; Toluene; Thiosulfate; Undecaprenyl phosphate; Uracil; Xanthine; D-Xylose.
Boundary reactions, cytosol, leaves the system: 4-Hydroxy-benzyl alcohol; 5'-deoxyribose; Aminoacetaldehyde; Molybdate; (2R,4S)-2-methyl-2,3,3,4-tetrahydroxytetrahydrofuran; Siroheme.